Reactions with no subsystem in Streptococcus agalactiae STIR CD 23
Subsystem of AGORA2 Streptococcus agalactiae STIR CD 23, a genome-scale metabolic model of Streptococcus agalactiae STIR CD 23, version 2.01. It holds 14 reactions and 18 genes.

1. ATP synthase (four protons for one ATP) (ATPS4), EC 3.6.3.14
   ADP [cytosol] + 4 H+ [extracellular space] + phosphate [cytosol] → ATP [cytosol] + H2O [cytosol] + 3 H+ [cytosol]
   Genes: SAG0127_RS112235 and SAG0127_RS112240 and unknown gene and SAG0127_RS112245 and (WP_000068054.1 or SAG0127_RS112225) and unknown genes and SAG0127_RS112230 and unknown gene
   MetaNetX MNXR81785

2. cytochrome oxidase bd (ubiquinol-8: 2 protons) (CYTBD), EC 1.10.3.14
   2 H+ [cytosol] + 0.5 O2 [cytosol] + Ubiquinol-8 [cytosol] → H2O [cytosol] + 2 H+ [extracellular space] + Ubiquinone-8 [cytosol]
   Genes: 1154851.3.1959.peg or 1154851.3.1960.peg
   MetaNetX MNXR55178

3. flavin reductase (NAD) (FLVRx), EC 1.5.1.36, 1.5.1.41
   H+ + NADH + Riboflavin → NAD+ + Reduced riboflavin  (cytosol)
   Genes: SAG0127_RS115065
   MetaNetX MNXR82867

4. ferredoxin oxidoreductase (FRDOr), EC 1.18.1.2
   Reduced ferredoxin + NADP+ ⇌ Oxidized ferredoxin + H+ + NADPH  (cytosol)
   Genes: WP_001044158.1
   MetaNetX MNXR2293

5. hydrogenase (ubiquinone-8: 2 protons) (HYD1), EC 1.12.99.6
   Hydrogen [cytosol] + 2 H+ [cytosol] + Ubiquinone-8 [cytosol] → 2 H+ [extracellular space] + Ubiquinol-8 [cytosol]
   Genes: unknown genes and (WP_000151500.1 or SAG0127_RS111035) and unknown genes
   MetaNetX MNXR69266

6. NADH dehydrogenase (ubiquinone-8 ) (NADH5), EC 1.6.5.3
   H+ + NADH + Ubiquinone-8 → NAD+ + Ubiquinol-8  (cytosol)
   Genes: WP_000659009.1 or SAG0127_RS111040 or SAG0127_RS112730 or QOR44_RS02615 [WP_000367664.1]
   MetaNetX MNXR83430

7. NADH dehydrogenase (ubiquinone-8 & 3.5 protons) (NADH6), EC 1.6.5.3
   4.5 H+ [cytosol] + NADH [cytosol] + Ubiquinone-8 [cytosol] → 3.5 H+ [extracellular space] + NAD+ [cytosol] + Ubiquinol-8 [cytosol]
   Genes: nox [WP_000036813.1]
   MetaNetX MNXR83431

8. NADH dehydrogenase (demethylmenaquinone-8 & 2.8 protons) (NADH8), EC 1.6.5.3
   2-Demethylmenaquinone 8 [cytosol] + 3.8 H+ [cytosol] + NADH [cytosol] → 2-Demethylmenaquinol 8 [cytosol] + 2.8 H+ [extracellular space] + NAD+ [cytosol]
   Genes: nox [WP_000036813.1]
   MetaNetX MNXR69517

9. NADH dehydrogenase (demethylmenaquinone-8 & 0 protons) (NADH9), EC 1.6.5.3
   2-Demethylmenaquinone 8 + H+ + NADH → 2-Demethylmenaquinol 8 + NAD+  (cytosol)
   Genes: QOR44_RS02615 [WP_000367664.1] or SAG0127_RS112730 or SAG0127_RS111040 or WP_000659009.1
   MetaNetX MNXR26765

10. sn-glycerol 3-phosphate:quinone oxidoreductase (SNG3PQOR)
   Glycerol 3-phosphate + Chinone ⇌ Dihydroxyacetone phosphate + Hydroquinone  (cytosol)
   Genes: WP_000166104.1

11. cytochrome oxidase bd (menaquinol-8: 2 protons) (CYTBD2), EC 1.10.3.12
   2 H+ [cytosol] + Menaquinol 8 [cytosol] + 0.5 O2 [cytosol] → H2O [cytosol] + 2 H+ [extracellular space] + Menaquinone 8 [cytosol]
   Genes: 1154851.3.1959.peg or 1154851.3.1960.peg
   MetaNetX MNXR68616

12. NADH dehydrogenase (menaquinone-8 & 0 protons) (NADH10), EC 1.6.5.3
   H+ + Menaquinone 8 + NADH → Menaquinol 8 + NAD+  (cytosol)
   Genes: QOR44_RS02615 [WP_000367664.1] or SAG0127_RS112730 or SAG0127_RS111040 or WP_000659009.1
   MetaNetX MNXR83428

13. NADH dehydrogenase (menaquinone-8 & 2 protons) (NADH7), EC 1.6.5.3
   3 H+ [cytosol] + Menaquinone 8 [cytosol] + NADH [cytosol] → 2 H+ [extracellular space] + Menaquinol 8 [cytosol] + NAD+ [cytosol]
   Genes: nox [WP_000036813.1]
   MetaNetX MNXR69516

14. bio1
   0.0079397 10-Formyltetrahydrofolate + 0.0079397 2-Demethylmenaquinone 8 + 0.0079397 5-Methyltetrahydrofolate + 0.0079397 acyl carrier protein + 0.0018061 Peptidoglycan polymer (n subunits) + 0.0079397 Adenosylcobalamin + 0.0018061 Anteisoheptadecanoyllipoteichoic acid (n=24), linked, unsubstituted + 0.0018061 Anteisoheptadecanoyllipoteichoic acid (n=24), linked, N-acetyl-D-glucosamine + 0.0018061 Anteisoheptadecanoyllipoteichoic acid (n=24), linked, D-alanine substituted + 0.0018061 Anteisoheptadecanoyllipoteichoic acid (n=24), linked, glucose substituted + 0.26756 L-alanine + 0.0079397 S-Adenosyl-L-methionine + 0.1934 L-arginine + 0.14833 L-asparagine + 0.14833 L-aspartate + 41.2914 ATP + 0.0079397 calcium(2+) + 0.0079397 Chloride + 0.0085871 cardiolipin (tetraoctadecanoyl, n-C18:0) + 0.0085871 cardiolipin (14-methyl-hexadecanoyl, anteiso-C17) + 0.0085871 cardiolipin (15-methyl-hexadecanoyl, iso-C17) + 0.0079397 CoA + 0.0079397 Co2+ + 0.026124 CTP + 0.0079397 Cu2+ + 0.056954 L-cysteine + 0.01739 dATP + 0.0094877 dCTP + 0.0094877 dGTP + DNA replication + 0.01739 dTTP + 0.0079397 FAD + 0.0079397 Fe2+ + 0.0079397 Fe3+ + 0.261 L-glutamine + 0.261 L-glutamate + 0.40933 Glycine + 0.0018061 glycerol teichoic acid (n=45), linked, unsubstituted + 0.0018061 glycerol teichoic acid (n=45), linked, D-ala substituted + 0.0018061 glycerol teichoic acid (n=45), linked, glucose substituted + 0.0079397 Reduced glutathione + 0.042403 GTP + 41.257 H+ + 0.081948 L-histidine + 0.0018061 Isoheptadecanoyllipoteichoic acid (n=24), linked, unsubstituted + 0.0018061 Isoheptadecanoyllipoteichoic acid (n=24), linked, N-acetyl-D-glucosamine + 0.0018061 Isoheptadecanoyllipoteichoic acid (n=24), linked, D-alanine substituted + 0.0018061 Isoheptadecanoyllipoteichoic acid (n=24), linked, glucose substituted + 0.27043 L-isoleucine + 0.0079397 potassium + 0.34746 L-leucine + 0.3237 L-lysine + 0.1135 L-methionine + 0.0079397 magnesium + 0.0079397 Mn2+ + 0.0079397 Menaquinone 8 + 0.0079397 NAD+ + 0.0079397 NADP+ + 0.0085871 phosphatidylethanolamine (dioctadecanoyl, n-C18:0) + 0.0085871 Phosphatidylethanolamine (14-methyl-hexadecanoyl, anteiso-C17) + 0.0085871 Phosphatidylethanolamine (15-methyl-hexadecanoyl, iso-C17) + 0.0085871 Phosphatidylglycerol (dioctadecanoyl, n-C18:0) + 0.0085871 Phosphatidylglycerol (14-methyl-hexadecanoyl, anteiso-C17) + 0.0085871 Phosphatidylglycerol (15-methyl-hexadecanoyl, iso-C17) + 0.17619 L-phenylalanine + 0.0079397 Protoheme + 0.16103 L-proline + Protein biosynthesis + 0.0079397 Putrescine + 0.0079397 Pyridoxal 5-phosphate + 0.0079397 Ubiquinone-8 + 0.0079397 Riboflavin + RNA transcription + 0.21675 L-serine + 0.0079397 Siroheme + 0.0079397 sulfate + 0.0079397 Spermidine + 0.0018061 Stearoyllipoteichoic acid (n=24), linked, unsubstituted + 0.0018061 Stearoyllipoteichoic acid (n=24), linked, N-acetyl-D-glucosamine + 0.0018061 Stearoyllipoteichoic acid (n=24), linked, D-alanine substituted + 0.0018061 Stearoyllipoteichoic acid (n=24), linked, glucose substituted + 0.0018061 minor teichoic acid (acetylgalactosamine glucose phosphate, n=30) + 0.0079397 5,6,7,8-Tetrahydrofolate + 0.0079397 Thiamine diphosphate + 0.18684 L-threonine + 0.054496 L-tryptophan + 0.11104 L-tyrosine + 0.0018061 Undecaprenyl diphosphate + 0.028225 UTP + 0.30772 L-valine + 0.0079397 Zinc → 0.0072242 Peptidoglycan polymer (n-1 subunits) + 41.257 ADP + 0.0079397 apoprotein + Produced biomass + 0.0079397 Cobinamide + 0.0079397 5,6-Dimethylbenzimidazole + 45.354 H2O + 41.2491 phosphate + 0.1849 Diphosphate  (cytosol)

Genes: SAG0127_RS112235, SAG0127_RS112240, SAG0127_RS112245, WP_000068054.1, SAG0127_RS112225, SAG0127_RS112230, 1154851.3.1959.peg, 1154851.3.1960.peg, SAG0127_RS115065, WP_001044158.1, WP_000151500.1, SAG0127_RS111035, QOR44_RS02615, SAG0127_RS112730, SAG0127_RS111040, WP_000659009.1, nox, WP_000166104.1